pentose phosphate pathway (non-oxidative branch) in an organism or community that the file does not name
Subsystem of GCF_000154205.1_ASM15420v1_genomic (zimmmermann-kogadeeva-group/GEMsembler), a genome-scale metabolic model of an organism or community that the file does not name. It holds 14 reactions and 3 genes.

1. Ribulose Phosphate 3 Epimerase (rxn33862_c0), EC 5.1.3.1
   L-ribulose-5-phosphate ⇌ L-Xylulose 5-phosphate  (cytosol)
   Genes: NZ_DS362247.1_295562_296194

2. D-ribose-5-phosphate aldose-ketose-isomerase (rxn00777_c0), EC 5.3.1.6
   ribose-5-phosphate ⇌ D-Ribulose5-phosphate  (cytosol)
   MetaNetX MNXR106809

3. D-Ribulose-5-phosphate 3-epimerase (rxn01116_c0), EC 5.1.3.1
   D-Ribulose5-phosphate ⇌ D-Xylulose5-phosphate  (cytosol)
   Genes: NZ_DS362247.1_295562_296194
   KEGG R01529; MetaNetX MNXR104083

4. D-Fructose 6-phosphate:D-glyceraldehyde-3-phosphate glycolaldehyde transferase (rxn00785_c0), EC 2.2.1.1
   D-fructose-6-phosphate + Glyceraldehyde3-phosphate ⇌ D-Xylulose5-phosphate + D-Erythrose4-phosphate  (cytosol)
   Genes: NZ_DS362241.1_26096_28102
   KEGG R01067; MetaNetX MNXR106812

5. Sedoheptulose-7-phosphate:D-glyceraldehyde-3-phosphate glycolaldehyde transferase (rxn01200_c0), EC 2.2.1.1
   Glyceraldehyde3-phosphate + Sedoheptulose7-phosphate ⇌ ribose-5-phosphate + D-Xylulose5-phosphate  (cytosol)
   Genes: NZ_DS362241.1_26096_28102
   MetaNetX MNXR107105

6. sedoheptulose-7-phosphate:D-glyceraldehyde-3-phosphate glycolaldehydetransferase (rxn04443_c0), EC 2.2.1.1
   ribose-5-phosphate + Aminofructose 6-phosphate ⇌ Sedoheptulose7-phosphate + Iminoerythrose 4-phosphate  (cytosol)
   Genes: NZ_DS362241.1_26096_28102
   MetaNetX MNXR110376

7. sedoheptulose-7-phosphate:D-glyceraldehyde-3-phosphate glyceronetransferase (rxn01333_c0), EC 2.2.1.2
   Glyceraldehyde3-phosphate + Sedoheptulose7-phosphate ⇌ D-fructose-6-phosphate + D-Erythrose4-phosphate  (cytosol)
   Genes: NZ_DS362240.1_155664_156314
   KEGG R08575; MetaNetX MNXR112107

8. beta-D-Fructose 6-phosphate:D-glyceraldehyde-3-phosphate glycolaldehyde transferase (rxn15271_c0), EC 2.2.1.1
   Glyceraldehyde3-phosphate + 6-O-phosphonato-beta-D-fructofuranose ⇌ D-Xylulose5-phosphate + D-Erythrose4-phosphate  (cytosol)
   Genes: NZ_DS362241.1_26096_28102

9. D-xylulose-5-phosphate:thiamin diphosphate glycolaldehydetransferase (rxn04676_c0), EC 2.2.1.3
   TPP + D-Xylulose5-phosphate ⇌ Glyceraldehyde3-phosphate + 2-(1,2-Dihydroxyethyl)-TPP  (cytosol)
   Genes: NZ_DS362241.1_26096_28102
   KEGG R06861; MetaNetX MNXR110598

10. Sedoheptulose-7-phosphate:D-glyceraldehyde-3-phosphate glycolaldehyde transferase (rxn15228_c0), EC 2.2.1.1
   Glyceraldehyde3-phosphate + Sedoheptulose7-phosphate ⇌ D-Xylulose5-phosphate + alpha-D-Ribose 5-phosphate  (cytosol)
   Genes: NZ_DS362241.1_26096_28102

11. D-ribose-5-phosphate aldose-ketose-isomerase (rxn15114_c0), EC 5.3.1.6
   alpha-D-Ribose 5-phosphate ⇌ D-Ribulose5-phosphate  (cytosol)

12. sedoheptulose-7-phosphate:D-glyceraldehyde-3-phosphate glycolaldehydetransferase (rxn15630_c0), EC 2.2.1.1
   Aminofructose 6-phosphate + alpha-D-Ribose 5-phosphate ⇌ Sedoheptulose7-phosphate + Iminoerythrose 4-phosphate  (cytosol)
   Genes: NZ_DS362241.1_26096_28102

13. D-Sedoheptulose-7-phosphate:thiamin diphosphate glycolaldehydetransferase (rxn04678_c0), EC 2.2.1.1
   TPP + Sedoheptulose7-phosphate ⇌ ribose-5-phosphate + 2-(1,2-Dihydroxyethyl)-TPP  (cytosol)
   Genes: NZ_DS362241.1_26096_28102
   MetaNetX MNXR110600

14. D-Sedoheptulose-7-phosphate:thiamin diphosphate glycolaldehydetransferase (rxn15640_c0), EC 2.2.1.1
   TPP + Sedoheptulose7-phosphate ⇌ 2-(1,2-Dihydroxyethyl)-TPP + alpha-D-Ribose 5-phosphate  (cytosol)
   Genes: NZ_DS362241.1_26096_28102